One subsystem of 1196186.3 (emmamglass/PATHGENN), a genome-scale metabolic model of Listeria monocytogenes serotype 1/2a str. 08-7669: 74 reactions and 89 genes.
The model file names no subsystems; reactions are grouped by the subsystem or pathway that their identifiers have in BiGG, VMH, KEGG or MetaCyc, so a group may be only a fragment of its pathway.
Gene identifiers with a prefix, such as teh:GKE56_07695, appear to be sequence matches in KEGG and can belong to other species.

1. Adenylate Cyclase, Nucleus, EC 4.6.1.1
   ATP => cAMP + PPi + H+  (cytosol)
   Genes: teh:GKE56_07695 or aba:Acid345_2395 or bof:FQV39_14950 or puv:PUV_17270 or mmic:RN08_1798 or mlg:CWB41_11695 or apm:HIMB5_00008340 or ter:Tery_3412 or cap:CLDAP_05270 or arp:NIES39_E02730 or lfs:HFV01_24045

2. Adenosine 3',5'-Phosphate 5'-Nucleotidohydrolase, Nucleus, EC 3.1.4.17, 3.1.4.53
   H2O + cAMP => AMP + H+  (cytosol)
   Genes: mmil:sm9_0626 or nic:DSQ20_08145 or halg:HUG10_17610 or ccoh:SAMEA4530647_0482 or fsy:FsymDg_3445

3. Guanylate Cyclase, Nucleus, EC 4.6.1.1, 4.6.1.2
   GTP => cGMP + PPi + H+  (cytosol)
   Genes: teh:GKE56_07695 or aba:Acid345_2395 or bof:FQV39_14950 or puv:PUV_17270 or mmic:RN08_1798 or mlg:CWB41_11695 or apm:HIMB5_00008340 or ter:Tery_3412 or cap:CLDAP_05270 or arp:NIES39_E02730 or lfs:HFV01_24045

4. Sulfate Adenylyltransferase, EC 2.7.7.4
   APS + PPi => Sulfate + ATP  (cytosol)
   Genes: nio:NITINOP_1277 or rpe:RPE_1761 or fer:FNB15_04195 or dvn:HQ394_03370 or bsk:BCA52141_I1379 or pmob:HG718_01310

5. Adenylylsulfate Kinase, EC 2.7.1.25
   ATP + APS <=> 3-phosphoadenylylsulfate + ADP + H+  (cytosol)
   Genes: nio:NITINOP_1277 or rpe:RPE_1761 or fer:FNB15_04195 or dvn:HQ394_03370 or bsk:BCA52141_I1379 or pmob:HG718_01310

6. Adp-Ribose Pyrophosphatase, EC 3.6.1.-, 3.6.1.13, 3.6.1.21
   ADPribose + H2O => ribose-5-phosphate + AMP + 2 H+  (cytosol)
   Genes: masy:DPH57_01655 or lmo:lmo1965

7. 5'-Nucleotidase, EC 3.1.3.5
   H2O + AMP => Adenosine + Phosphate  (cytosol)
   Genes: bih:BIP78_1623 or lmr:LMR479A_0138 or pdh:B9T62_01610 or pbut:DTO10_09525

8. Purine Nucleoside Phosphorylase, EC 2.4.2.1
   Phosphate + Adenosine <=> Adenine + Ribose 1-phosphate  (cytosol)
   Genes: lmo:lmo1856 or lmo:lmo1953

9. Deoxyadenosine:orthophosphate ribosyltransferase, EC 2.4.2.1
   Adenine + deoxyribose-1-phosphate => Phosphate + Deoxyadenosine  (cytosol)
   Genes: lmo:lmo1856 or lmo:lmo1953

10. ATP:deoxyadenosine 5'-phosphotransferase, EC 2.7.1.76
   ATP + Deoxyadenosine <=> ADP + H+ + dAMP  (cytosol)
   Genes: ldl:LBU_1779

11. 2'-Deoxyadenosine 5'-monophosphate phosphohydrolase, EC 3.1.3.5
   dAMP + H2O => Deoxyadenosine + Phosphate  (cytosol)
   Genes: prq:CYG50_02685 or bih:BIP78_1623 or lmr:LMR479A_0138 or pdh:B9T62_01610 or pbut:DTO10_09525

12. Atp:Damp Phosphotransferase, EC 2.7.4.11, 2.7.4.3
   ATP + H+ + dAMP <=> dADP + ADP  (cytosol)
   Genes: lmo:lmo2611

13. Dadp Phosphotransferase, EC 2.7.4.6
   ATP + dADP <=> dATP + ADP  (cytosol)
   Genes: lmo:lmo1929

14. dATP:pyruvate 2-O-phosphotransferase, EC 2.7.1.40
   Phosphoenolpyruvate + H+ + dADP <=> Pyruvate + dATP  (cytosol)
   Genes: lmo:lmo1570

15. GTP:pyruvate 2-O-phosphotransferase, EC 2.7.1.40
   GDP + Phosphoenolpyruvate + H+ <=> Pyruvate + GTP  (cytosol)
   Genes: lmo:lmo1570

16. dATP:pyruvate O2-phosphotransferase, EC 2.7.1.40
   Phosphoenolpyruvate + H+ + dGDP <=> Pyruvate + dGTP  (cytosol)
   Genes: lmo:lmo1570

17. 2'-Deoxyguanosine 5'-triphosphate diphosphohydrolase, EC 3.6.1.-, 3.6.1.19
   dGTP + H2O => PPi + 2 H+ + dGMP  (cytosol)
   Genes: lmn:LM5578_1312 or gct:GC56T3_0826 or ntr:B0W44_04475

18. 2'-Deoxyguanosine 5'-monophosphate phosphohydrolase, EC 3.1.3.5
   dGMP + H2O => Deoxyguanosine + Phosphate  (cytosol)
   Genes: prq:CYG50_02685 or bih:BIP78_1623 or lmr:LMR479A_0138 or pdh:B9T62_01610 or pbut:DTO10_09525

19. dGTP triphosphohydrolase, EC 3.1.5.1
   H2O + dGTP <=> Deoxyguanosine + H+ + Triphosphate  (cytosol)
   Genes: lmo:lmo2657

20. Dgmp Phosphotransferase, EC 2.7.4.12, 2.7.4.8
   ATP + H+ + dGMP <=> dGDP + ADP  (cytosol)
   Genes: lmn:LM5578_2029

21. Dgdp Phosphotransferase, EC 2.7.4.6
   ATP + dGDP <=> ADP + dGTP  (cytosol)
   Genes: lmo:lmo1929

22. 2'-Deoxyguanosine 5'-diphosphate:oxidized-thioredoxin, EC 1.17.4.1
   GDP + trdrd <=> H2O + dGDP + trdox  (cytosol)
   Genes: naa:Nps_03390 or lmo:lmo2155 or lmo:lmo2154

23. 2'-Deoxyadenosine 5'-diphosphate:oxidized-thioredoxin, EC 1.17.4.1
   ADP + trdrd <=> H2O + dADP + trdox  (cytosol)
   Genes: naa:Nps_03390 or lmo:lmo2155 or lmo:lmo2154

24. Adenine aminohydrolase, EC 3.5.4.2
   H2O + H+ + Adenine <=> NH3 + HYXN  (cytosol)
   Genes: lmn:LM5578_1942

25. Inosine:Phosphate Alpha-D-Ribosyltransferase, EC 2.4.2.1, 2.4.2.15
   HYXN + Ribose 1-phosphate => Phosphate + Inosine  (cytosol)
   Genes: lmo:lmo1856 or lmo:lmo1953

26. 5'-AMP nucleotidase, EC 3.1.3.5, 3.1.3.99
   H2O + IMP <=> Inosine + Phosphate  (cytosol)
   Genes: bih:BIP78_1623 or lmr:LMR479A_0138 or pdh:B9T62_01610 or pbut:DTO10_09525

27. Deoxyinosine:orthophosphate ribosyltransferase, EC 2.4.2.1, 2.4.2.4
   HYXN + deoxyribose-1-phosphate => Deoxyinosine + Phosphate  (cytosol)
   Genes: lmo:lmo1856 or lmo:lmo1953

28. Hypoxanthine Phosphoribosyltransferase, EC 2.4.2.8
   PRPP + HYXN => PPi + H+ + IMP  (cytosol)
   Genes: lmo:lmo0219

29. ADENYLOSUCCINATE-SYNTHASE-RXN, EC 6.3.4.4
   GTP + L-Aspartate + IMP => Phosphate + GDP + Adenylosuccinate + 2 H+  (cytosol)
   Genes: lmo:lmo0055

30. 6-N-(1,2-dicarboxyethyl)AMP AMP-lyase, EC 4.3.2.2
   Adenylosuccinate <=> AMP + Fumarate  (cytosol)
   Genes: lmn:LM5578_1973

31. 6-N-(1,2-Dicarboxyethyl)Amp Amp-Lyase, EC 4.3.2.2
   SAICAR <=> AICAR + Fumarate  (cytosol)
   Genes: lmn:LM5578_1973

32. 10-Formyltetrahydrofolate:5'-phosphoribosyl-5-amino-4-, EC 2.1.2.3
   10-Formyltetrahydrofolate + AICAR <=> FAICAR + Tetrahydrofolate  (cytosol)
   Genes: lmo:lmo1765

33. Phosphoribosylglycinamide Formyltransferase, EC 2.1.2.2
   10-Formyltetrahydrofolate + GAR <=> H+ + Tetrahydrofolate + N-Formyl-GAR  (cytosol)
   Genes: lmo:lmo1766

34. Phosphoribosylformylglycinamidine Synthase, EC 6.3.5.3
   N-Formyl-GAR + H2O + ATP + L-Glutamine => 5'-Phosphoribosylformylglycinamidine + ADP + Phosphate + L-Glutamate + H+  (cytosol)
   Genes: tnr:Thena_1233 or hco:LOKO_01542 or taci:TDSAC_1210

35. Phosphoribosylformylglycinamidine Cyclo-Ligase, EC 6.3.3.1
   ATP + 5'-Phosphoribosylformylglycinamidine <=> ADP + Phosphate + H+ + AIR  (cytosol)
   Genes: lmn:LM5578_1967 or ruk:A4V00_16220 or clt:CM240_2724

36. 5-Amino-1-(5-Phospho-D-Ribosyl)Imidazole:Carbon-Dioxide Ligase (Adp-Forming), EC 6.3.4.18
   AIR + ATP + H2CO3 => 5-phosphoribosyl-5-carboxyaminoimidazole + ADP + Phosphate + 2 H+  (cytosol)
   Genes: lmo:lmo1774

37. IMP 1,2-hydrolase (decyclizing), EC 2.1.2.3, 3.5.4.10
   FAICAR => H2O + IMP  (cytosol)
   Genes: lmo:lmo1765

38. IMP dehydrogenase, EC 1.1.1.205
   H2O + NAD + IMP <=> NADH + H+ + XMP  (cytosol)
   Genes: mif:Metin_1180 or lmo:lmo0132 or halp:DOS48_04445 or lmo:lmo2758

39. Xanthosine 5'-Phosphate Phosphohydrolase, EC 3.1.3.5
   XMP + H2O => Xanthosine + Phosphate  (cytosol)
   Genes: bih:BIP78_1623 or lmr:LMR479A_0138 or pdh:B9T62_01610 or pbut:DTO10_09525

40. Gmp Synthetase, EC 6.3.4.1, 6.3.5.2
   ATP + NH3 + XMP => PPi + AMP + 3 H+ + GMP  (cytosol)
   Genes: lmn:LM5578_1179 or lpp:lpp2859

41. 5'-AMP nucleotidase, EC 3.1.3.5
   GMP + H2O <=> Guanosine + Phosphate  (cytosol)
   Genes: bih:BIP78_1623 or lmr:LMR479A_0138 or pdh:B9T62_01610 or pbut:DTO10_09525

42. Guanylate Kinase, EC 2.7.4.8
   ATP + H+ + GMP <=> ADP + GDP  (cytosol)
   Genes: lmn:LM5578_2029

43. GMP synthase, EC 6.3.5.2
   H2O + ATP + L-Glutamine + XMP => PPi + AMP + L-Glutamate + 3 H+ + GMP  (cytosol)
   Genes: lmn:LM5578_1179 or lpp:lpp2859

44. ADENPRIBOSYLTRAN-RXN, EC 2.4.2.7, 2.4.2.8
   PRPP + Adenine => PPi + AMP + H+  (cytosol)
   Genes: syf:Synpcc7942_2454 or lmo:lmo1524

45. Xanthosine:Orthophosphate Ribosyltransferase, EC 2.4.2.-, 2.4.2.1
   XAN + Ribose 1-phosphate => Phosphate + Xanthosine  (cytosol)
   Genes: lmo:lmo1856 or lmo:lmo1953

46. Purine Nucleoside Phosphorylase, EC 2.4.2.1, 2.4.2.15
   Guanine + Ribose 1-phosphate => Phosphate + Guanosine  (cytosol)
   Genes: lmo:lmo1856 or lmo:lmo1953

47. Gtp Diphosphokinase, EC 2.7.6.5
   ATP + GTP <=> AMP + 2 H+ + Guanosine 5'-triphosphate,3'-diphosphate  (cytosol)
   Genes: lmn:LM5578_0881 or lmo:lmo0967 or lmo:lmo1523

48. Guanosine-5'-Triphosphate,3'-Diphosphate Pyrophosphatase, EC 3.6.1.11, 3.6.1.40
   Guanosine 5'-triphosphate,3'-diphosphate + H2O => Guanosine 3',5'-bis(diphosphate) + Phosphate + H+  (cytosol)
   Genes: tav:G4V39_10830

49. Guanosine-3',5'-bis(diphosphate) 3'-pyrophosphohydrolase, EC 3.1.7.2
   H2O + Guanosine 3',5'-bis(diphosphate) => PPi + GDP  (cytosol)
   Genes: bmd:BMD_2402 or lmo:lmo1523

50. Xmp:Pyrophosphate Phosphoribosyltransferase, EC 2.4.2.22, 2.4.2.8
   XAN + PRPP => PPi + H+ + XMP  (cytosol)
   Genes: esg:EsVE80_15250 or lmo:lmo0219 or lmn:LM5578_2086

51. Diphosphate 5-Phospho-Alpha-D-Ribosyltransferase, EC 2.4.2.22, 2.4.2.7, 2.4.2.8
   Guanine + PRPP => PPi + H+ + GMP  (cytosol)
   Genes: esg:EsVE80_15250 or lmo:lmo0219 or syf:Synpcc7942_2454 or lmn:LM5578_2086 or lmo:lmo1524

52. Deoxyguanosine:orthophosphate ribosyltransferase, EC 2.4.2.1, 2.4.2.4
   Guanine + deoxyribose-1-phosphate => Phosphate + Deoxyguanosine  (cytosol)
   Genes: lmo:lmo1856 or lmo:lmo1953

53. 3.6.4.9-RXN, EC 3.6.1.15, 3.6.1.3, 3.6.1.5
   H2O + ATP => ADP + Phosphate + H+  (cytosol)
   Genes: gps:C427_1952 or cmq:B840_02390 or crn:CAR_c19150 or saf:SULAZ_1426 or aaxa:NCTC10138_00241 or lmn:LM5578_2055 or mmet:MCMEM_1083 or aft:BBF96_01750

54. Phosphoribosylaminoimidazole-Succinocarboxamide Synthetase, EC 6.3.2.6
   5'-Phosphoribosyl-4-carboxy-5-aminoimidazole + ATP + L-Aspartate => ADP + Phosphate + 2 H+ + SAICAR  (cytosol)
   Genes: lmn:LM5578_1972

55. Adenylokinase, EC 2.7.4.3
   ATP + AMP + H+ <=> 2 ADP  (cytosol)
   Genes: lmo:lmo2611

56. Urate,Nadh:Oxygen Oxidoreductase (5-Hydroxyisourate Forming), EC 1.14.13.113
   Urate + NADH + O2 + H+ => 5-Hydroxyisourate + H2O + NAD  (cytosol)
   Genes: kgy:EHF36_08190

57. XTP pyrophosphohydrolase, EC 3.6.1.-, 3.6.1.19, 3.6.1.66
   XTP + H2O => PPi + 2 H+ + XMP  (cytosol)
   Genes: lmn:LM5578_1312 or gct:GC56T3_0826 or ntr:B0W44_04475

58. GTP diphosphohydrolase (diphosphate-forming), EC 3.6.1.19, 3.6.1.8
   H2O + GTP => PPi + 2 H+ + GMP  (cytosol)
   Genes: lmn:LM5578_1312 or gct:GC56T3_0826 or ntr:B0W44_04475

59. Allantoate deiminase, EC 3.5.3.9
   Allantoate + H2O + 2 H+ <=> Ureidoglycine + CO2 + NH3  (cytosol)
   Genes: lmo:lmo0537

60. Glutamine Ribosylpyrophosphate 5-Phosphate Amidotransferase, EC 2.4.2.14
   H2O + L-Glutamine + PRPP => PPi + L-Glutamate + H+ + 5-Phosphoribosylamine  (cytosol)
   Genes: lmn:LM5578_1968

61. Phosphoribosylglycinamide Synthetase, EC 6.3.4.13
   5-Phosphoribosylamine + ATP + Glycine => ADP + Phosphate + H+ + GAR  (cytosol)
   Genes: lmn:LM5578_1964

62. APS:ATP adenylyltransferase, EC 2.7.7.53
   ATP + APS => AppppA + Sulfate + H+  (cytosol)
   Genes: mmal:CKJ54_13250

63. Bis(5'-Nucleosyl)-Tetraphosphatase (Symmetrical), EC 3.6.1.41
   H2O + AppppA <=> 2 ADP  (cytosol)
   Genes: asw:CVS48_18750

64. ADP:ATP adenylyltransferase, EC 2.7.7.53
   ATP + ADP => Phosphate + H+ + AppppA  (cytosol)
   Genes: mmal:CKJ54_13250

65. ATP:IDP phosphotransferase, EC 2.7.4.6
   IDP + ATP <=> ADP + ITP  (cytosol)
   Genes: lmo:lmo1929

66. Inosine 5'-triphosphate pyrophosphohydrolase, EC 3.6.1.-, 3.6.1.19, 3.6.1.8
   ITP + H2O => PPi + 2 H+ + IMP  (cytosol)
   Genes: lmn:LM5578_1312 or gct:GC56T3_0826 or ntr:B0W44_04475

67. ATP:ADP phosphatransferase
   =>
   Genes: lmo:lmo1929 Closed in the default model.

68. Gdp Phosphotransferase, EC 2.7.4.6
   ATP + GDP <=> ADP + GTP  (cytosol)
   Genes: lmo:lmo1929

69. Atp:Didp Phosphotransferase, EC 2.7.4.6
   dIDP + ATP <=> dITP + ADP  (cytosol)
   Genes: lmo:lmo1929

70. 2'-Deoxyinosine-5'-triphosphate pyrophosphohydrolase, EC 3.6.1.-, 3.6.1.19
   dITP + H2O => dIMP + PPi + 2 H+  (cytosol)
   Genes: lmn:LM5578_1312 or gct:GC56T3_0826 or ntr:B0W44_04475

71. 5-carboxyamino-1-(5-phospho-D-ribosyl)imidazole carboxymutase, EC 5.4.99.18
   5'-Phosphoribosyl-4-carboxy-5-aminoimidazole => H+ + 5-phosphoribosyl-5-carboxyaminoimidazole  (cytosol)
   Genes: lmo:lmo1775

72. Bis(5'-Adenosyl)-Triphosphatase, EC 3.6.1.29
   ApppA + H2O => ADP + AMP + H+  (cytosol)
   Genes: kdi:Krodi_0287

73. 1-(5'-Phosphoribosyl)-5-Amino-4-Imidazolecarboxamide:Pyrophosphate Phosphoribosyltransferase, EC 2.4.2.7
   5-Amino-4-imidazolecarboxyamide + PRPP => AICAR + PPi + H+  (cytosol)
   Genes: syf:Synpcc7942_2454 or lmo:lmo1524

74. ATP:carbamate phosphotransferase, EC 2.7.2.2
   ADP + 2 H+ + Carbamoylphosphate => ATP + CO2 + NH3  (cytosol)
   Genes: lmo:lmo0039

Subsystem: Purine metabolism